One subsystem of EMBL GEMs Prevotella salivae DSM 15606, a genome-scale metabolic model of Prevotella salivae DSM 15606: 10 reactions and 1 gene.
The model file names no subsystems; reactions are grouped by the subsystem or pathway that their identifiers have in BiGG, VMH, KEGG or MetaCyc, so a group may be only a fragment of its pathway.

1. 3 Hydroxyacyl ACPCoA Transacylase
   (R)-3-Hydroxydecanoyl-[acyl-carrier protein] + CoA <=> Acyl carrier protein + (R)-Hydroxydecanoyl-CoA  (cytosol)

2. 3 Hydroxyacyl ACPCoA Transacylase
   (R)-3-Hydroxydodecanoyl-[acyl-carrier protein] + CoA <=> Acyl carrier protein + (R)-3-Hydroxydodecanoyl-CoA  (cytosol)

3. 3 Hydroxyacyl ACPCoA Transacylase
   (R)-3-Hydroxytetradecanoyl-[acyl-carrier protein] + CoA <=> Acyl carrier protein + (R)-3-hydroxytetradecanoyl-coa  (cytosol)

4. 3 Hydroxyacyl ACPCoA Transacylase
   (R)-3-Hydroxyhexanoyl-[acyl-carrier protein] + CoA <=> Acyl carrier protein + (R)-Hydroxyhexanoyl-CoA  (cytosol)

5. 3 Hydroxyacyl ACPCoA Transacylase
   (R)-3-Hydroxyoctanoyl-[acyl-carrier protein] + CoA <=> Acyl carrier protein + (R)-Hydroxyoctanoyl-CoA  (cytosol)

6. 3R  3 Hydroxyacyl CoANADP oxidoreductase, EC 1.1.1.36
   3-Oxooctanoyl-CoA + H+ + NADPH <=> NADP+ + (R)-Hydroxyoctanoyl-CoA  (cytosol)
   Genes: WP_007135955.1

7. 3R  3 Hydroxyacyl CoANADP oxidoreductase, EC 1.1.1.36
   3-Oxohexanoyl-CoA + H+ + NADPH <=> NADP+ + (R)-Hydroxyhexanoyl-CoA  (cytosol)
   Genes: WP_007135955.1

8. 3R  3 Hydroxyacyl CoANADP oxidoreductase, EC 1.1.1.36
   3-Oxotetradecanoyl-CoA + H+ + NADPH <=> NADP+ + (R)-3-hydroxytetradecanoyl-coa  (cytosol)
   Genes: WP_007135955.1

9. R  Hydroxyacyl CoANADP oxidoreductase
   3-Oxododecanoyl-CoA + H+ + NADPH <=> NADP+ + (R)-3-Hydroxydodecanoyl-CoA  (cytosol)
   Genes: WP_007135955.1

10. 3R  3 Hydroxyacyl CoANADP oxidoreductase, EC 1.1.1.36
   3-Oxodecanoyl-CoA + H+ + NADPH <=> NADP+ + (R)-Hydroxydecanoyl-CoA  (cytosol)
   Genes: WP_007135955.1

Subsystem: PHAs Metabolism